Pathway: Pyrimidine metabolism - Candidatus Liberibacter asiaticus Ishi-1
KEGG pathway lat00240
Organism: Candidatus Liberibacter asiaticus Ishi-1 (Prokaryotes > Bacteria > Alphaproteobacteria > Liberibacter)
Derived from the reference map by orthology, which does not show that the pathway is active here.
Class: Metabolism > Nucleotide metabolism

Pyrimidine deoxyribonucleotide biosynthesis, UDP => dTTP (module M00938, complete in this genome)
(1) UDP => dUDP. dUDP + Thioredoxin disulfide + H2O <=> Thioredoxin + UDP (R02018, EC 1.17.4.1). Catalysed by ribonucleoside-diphosphate reductase alpha chain: rir (CGUJ_01945); ribonucleoside-diphosphate reductase beta chain: CGUJ_03700, CGUJ_00360, CGUJ_04325.
(2) dUDP <=> dUTP. ATP + dUDP <=> ADP + dUTP (R02331, EC 2.7.4.6). Catalysed by nucleoside-diphosphate kinase: ndk (CGUJ_01375).
(3) dUTP => dUMP. dUTP + H2O <=> dUMP + Diphosphate (R02100, EC 3.6.1.23). Catalysed by dUTP diphosphatase: CGUJ_04635.
(4) dUMP => dTMP. dUMP + 5,10-Methylenetetrahydrofolate <=> Dihydrofolate + dTMP (R02101, EC 2.1.1.45). Catalysed by thymidylate synthase: CGUJ_04275.
(5) dTMP => dTDP. ATP + dTMP <=> ADP + dTDP (R02094, EC 2.7.4.9). Catalysed by dTMP kinase: tmk (CGUJ_00515).
(6) dTDP <=> dTTP. ATP + dTDP <=> ADP + dTTP (R02093, EC 2.7.4.6). Catalysed by nucleoside-diphosphate kinase: ndk.

Pyrimidine ribonucleotide biosynthesis, UMP => UDP/UTP,CDP/CTP (module M00052, complete in this genome)
(1) UMP <=> UDP. ATP + UMP <=> ADP + UDP (R00158, EC 2.7.4.22). Catalysed by uridylate kinase: pyrH (CGUJ_03340).
(2) UDP <=> UTP. ATP + UDP <=> ADP + UTP (R00156, EC 2.7.4.6). Catalysed by nucleoside-diphosphate kinase: ndk.
(3) UTP => CTP. ATP + UTP + Ammonia <=> ADP + Orthophosphate + CTP (R00571, EC 6.3.4.2). Catalysed by CTP synthase: pyrG (CGUJ_00400). Alternatively: ATP + UTP + L-Glutamine + H2O <=> ADP + Orthophosphate + CTP + L-Glutamate (R00573, EC 6.3.4.2). Catalysed by CTP synthase: pyrG.
(4) CTP <=> CDP. ATP + CDP <=> ADP + CTP (R00570, EC 2.7.4.6). Catalysed by nucleoside-diphosphate kinase: ndk.

Deoxyribonucleotide biosynthesis, ADP/GDP/CDP/UDP => dATP/dGTP/dCTP/dUTP (module M00053, complete in this genome)
(1) ADP => dADP. dADP + Thioredoxin disulfide + H2O <=> Thioredoxin + ADP (R02017, EC 1.17.4.1). Catalysed by ribonucleoside-diphosphate reductase alpha chain: rir; ribonucleoside-diphosphate reductase beta chain: CGUJ_03700, CGUJ_00360, CGUJ_04325.
(2) dADP => dATP. ATP + dADP <=> ADP + dATP (R01137, EC 2.7.4.6). Catalysed by nucleoside-diphosphate kinase: ndk.
(3) New starting compound: GDP => dGDP. dGDP + Thioredoxin disulfide + H2O <=> GDP + Thioredoxin (R02019, EC 1.17.4.1). Catalysed by ribonucleoside-diphosphate reductase alpha chain: rir; ribonucleoside-diphosphate reductase beta chain: CGUJ_03700, CGUJ_00360, CGUJ_04325.
(4) dGDP => dGTP. ATP + dGDP <=> ADP + dGTP (R01857, EC 2.7.4.6). Catalysed by nucleoside-diphosphate kinase: ndk.
(5) New starting compound: CDP => dCDP. dCDP + Thioredoxin disulfide + H2O <=> Thioredoxin + CDP (R02024, EC 1.17.4.1). Catalysed by ribonucleoside-diphosphate reductase alpha chain: rir; ribonucleoside-diphosphate reductase beta chain: CGUJ_03700, CGUJ_00360, CGUJ_04325.
(6) dCDP <=> dCTP. ATP + dCDP <=> ADP + dCTP (R02326, EC 2.7.4.6). Catalysed by nucleoside-diphosphate kinase: ndk.
(7) New starting compound: UDP => dUDP. Reaction R02018 (rir, CGUJ_03700, CGUJ_00360, CGUJ_04325), as in step 1 of module M00938.
(8) dUDP <=> dUTP. Reaction R02331 (ndk), as in step 2 of module M00938.

De novo pyrimidine biosynthesis, glutamine (+ PRPP) => UMP (module M00051, partly present)
(1) L-Glutamine => Carbamoyl phosphate. 2 ATP + L-Glutamine + HCO3- + H2O <=> 2 ADP + Orthophosphate + L-Glutamate + Carbamoyl phosphate (R00575, EC 6.3.5.5). Catalysed by carbamoyl-phosphate synthase large subunit: carB (CGUJ_01620); carbamoyl-phosphate synthase small subunit: carA (CGUJ_01525).
(2) Carbamoyl phosphate => N-Carbamoyl-L-aspartate. Carbamoyl phosphate + L-Aspartate <=> Orthophosphate + N-Carbamoyl-L-aspartate (R01397, EC 2.1.3.2). Catalysed by aspartate carbamoyltransferase catalytic subunit: pyrB (CGUJ_00925).
(3) N-Carbamoyl-L-aspartate <=> (S)-Dihydroorotate. (S)-Dihydroorotate + H2O <=> N-Carbamoyl-L-aspartate (R01993, EC 3.5.2.3). Catalysed by dihydroorotase: pyrC (CGUJ_04570), CGUJ_00930.
(4) (S)-Dihydroorotate <=> Orotate. (S)-Dihydroorotate + Quinone <=> Orotate + Hydroquinone (R01868, EC 1.3.5.2). Catalysed by dihydroorotate dehydrogenase: pyrD (CGUJ_01595).
(5) Orotate + 5-Phospho-alpha-D-ribose 1-diphosphate <=> Orotidine 5'-phosphate. Orotidine 5'-phosphate + Diphosphate <=> Orotate + 5-Phospho-alpha-D-ribose 1-diphosphate (R01870, EC 2.4.2.10). Catalysed by orotate phosphoribosyltransferase: pyrE (CGUJ_04565).
(6) Orotidine 5'-phosphate => UMP. Orotidine 5'-phosphate <=> UMP + CO2 (R00965, EC 4.1.1.23). Catalysed by orotidine-5'-phosphate decarboxylase: pyrE (CGUJ_01690).

Further reactions
* UMP => Uridine. UMP + H2O <=> Uridine + Orthophosphate (R00963, EC 3.1.3.5). Catalysed by 5'/3'-nucleotidase: surE (CGUJ_02840).
* dUMP => dUDP. ATP + dUMP <=> ADP + dUDP (R02098, EC 2.7.4.9). Catalysed by dTMP kinase: tmk.
* dUMP => Deoxyuridine. dUMP + H2O <=> Deoxyuridine + Orthophosphate (R02102, EC 3.1.3.5). Catalysed by 5'/3'-nucleotidase: surE.
* dTMP => Thymidine. dTMP + H2O <=> Thymidine + Orthophosphate (R01569, EC 3.1.3.5). Catalysed by 5'/3'-nucleotidase: surE.
* dTTP => dTMP. dTTP + H2O <=> dTMP + Diphosphate (R11323, EC 3.6.1.-). Catalysed by nucleoside triphosphate pyrophosphatase: CGUJ_03520.
* UTP => UMP. UTP + H2O <=> UMP + Diphosphate (R00662, EC 3.6.1.-). Catalysed by nucleoside triphosphate pyrophosphatase: CGUJ_03520.
* CTP => CMP. CTP + H2O <=> CMP + Diphosphate (R00515, EC 3.6.1.-). Catalysed by nucleoside triphosphate pyrophosphatase: CGUJ_03520.
* CMP => Cytidine. CMP + H2O <=> Cytidine + Orthophosphate (R00511, EC 3.1.3.5). Catalysed by 5'/3'-nucleotidase: surE.
* CMP <=> CDP. ATP + CMP <=> ADP + CDP (R00512, EC 2.7.4.25). Catalysed by CMP/dCMP kinase: cmk (CGUJ_01710).
* dCMP => Deoxycytidine. dCMP + H2O <=> Deoxycytidine + Orthophosphate (R01664, EC 3.1.3.5). Catalysed by 5'/3'-nucleotidase: surE.
* dCMP <=> dCDP. ATP + dCMP <=> ADP + dCDP (R01665, EC 2.7.4.25). Catalysed by CMP/dCMP kinase: cmk.
* 2'-Deoxy-5-hydroxymethylcytidine-5'-diphosphate => 2'-Deoxy-5-hydroxymethylcytidine-5'-triphosphate. 2'-Deoxy-5-hydroxymethylcytidine-5'-diphosphate + ATP <=> 2'-Deoxy-5-hydroxymethylcytidine-5'-triphosphate + ADP (R00139, EC 2.7.4.6). Catalysed by nucleoside-diphosphate kinase: ndk.
* dCTP => dUTP. dCTP + H2O <=> dUTP + Ammonia (R02325, EC 3.5.4.13). Catalysed by dCTP deaminase: CGUJ_01825.
* 2',3'-Cyclic UMP => 3'-UMP. 2',3'-Cyclic UMP + H2O <=> 3'-UMP (R03538, EC 3.1.4.16). Catalysed by 2',3'-cyclic-nucleotide 2'-phosphodiesterase: CGUJ_02730.
* 3'-UMP => Uridine. 3'-UMP + H2O <=> Uridine + Orthophosphate (R01877, EC 3.1.3.6). Catalysed by 5'/3'-nucleotidase: surE.
* 2',3'-Cyclic CMP => 3'-CMP. 2',3'-Cyclic CMP + H2O <=> 3'-CMP (R03929, EC 3.1.4.16). Catalysed by 2',3'-cyclic-nucleotide 2'-phosphodiesterase: CGUJ_02730.
* 3'-CMP => Cytidine. 3'-CMP + H2O <=> Cytidine + Orthophosphate (R02370, EC 3.1.3.6). Catalysed by 5'/3'-nucleotidase: surE.

Compounds on the reference map, across all species
UDP; DNA; RNA; CMP; CTP; L-Glutamine; UTP; Urea; beta-Alanine; UMP; Uracil; CDP; 5-Phospho-alpha-D-ribose 1-diphosphate; Carbamoyl phosphate; Thymine; Thymidine; 3-Oxopropanoate; dCMP; Orotate; Uridine; (S)-Dihydroorotate; dTDP; dTMP; dUMP; Cytosine; Malonate; 5,6-Dihydrouracil; N-Carbamoyl-L-aspartate; dCTP; dTTP; dUTP; Cytidine; Deoxyuridine; 2-Deoxy-D-ribose 1-phosphate; dCDP; Barbiturate; Deoxycytidine; 3',5'-Cyclic CMP; 3-Hydroxypropanoate; Orotidine 5'-phosphate; Pseudouridine 5'-phosphate; (R)-3-Amino-2-methylpropanoate; dUDP; 3'-UMP; Carbamate; Pseudouridine; Methylmalonate; 2',3'-Cyclic CMP; 2',3'-Cyclic UMP; 5-Methylcytosine; 3-Ureidopropionate; 5-Hydroxymethyldeoxycytidylate; 5-Methylbarbiturate; 3'-CMP; P1,P4-Bis(5'-uridyl) tetraphosphate; 2'-Deoxy-5-hydroxymethylcytidine-5'-diphosphate; 2'-Deoxy-5-hydroxymethylcytidine-5'-triphosphate; 3-Oxo-3-ureidopropanoate; (Z)-3-Ureidoacrylate peracid; (Z)-3-Peroxyaminoacrylate; Aminoacrylate; Ureidoacrylate; 3-Oxo-3-ureidoisobutyrate; (R)-5,6-Dihydrothymine; (R)-3-Ureidoisobutyrate; 3',5'-Cyclic UMP

Modules complete in this genome
* Pyrimidine ribonucleotide biosynthesis, UMP => UDP/UTP,CDP/CTP (M00052)
* Deoxyribonucleotide biosynthesis, ADP/GDP/CDP/UDP => dATP/dGTP/dCTP/dUTP (M00053)
* Pyrimidine deoxyribonucleotide biosynthesis, UDP => dTTP (M00938)

Related pathways
* Pentose phosphate pathway; Arginine biosynthesis; Alanine, aspartate and glutamate metabolism; Valine, leucine and isoleucine degradation
